Vibrio-natriegens-CCUG16371-M9 (27410/27410-2020-group-project-group-7_vibrio-natriegens): Histidine metabolism
Organism: Vibrio natriegens
14 reactions and 13 genes.
The model file names no subsystems; reactions are grouped by the subsystem or pathway that their identifiers have in BiGG, VMH, KEGG or MetaCyc, so a group may be only a fragment of its pathway.

reaction | equation | compartment | EC | gene rule | PMID
Phosphoribosylpyrophosphate synthetase | ATP + Alpha-D-Ribose 5-phosphate <=> AMP + H+ + 5-Phospho-alpha-D-ribose 1-diphosphate | cytosol | 2.7.6.1 | WP_014231062.1 | -
ATP phosphoribosyltransferase | ATP + 5-Phospho-alpha-D-ribose 1-diphosphate => Diphosphate + 1-(5-Phosphoribosyl)-ATP | cytosol | 2.4.2.17 | WP_014231486.1 | -
Phosphoribosyl-ATP pyrophosphatase | H2O + 1-(5-Phosphoribosyl)-ATP => H+ + Diphosphate + 1-(5-Phosphoribosyl)-AMP | cytosol | 3.6.1.31 | WP_014231493.1 | -
Phosphoribosyl-AMP cyclohydrolase | H2O + 1-(5-Phosphoribosyl)-AMP => 1-(5-Phosphoribosyl)-5-[(5-phosphoribosylamino)methylideneamino]imidazole-4-carboxamide | cytosol | 3.5.4.19 | WP_014231493.1 | -
1-(5-phosphoribosyl)-5-[(5-phosphoribosylamino)methylideneamino)imidazole-4-carboxamide isomerase | 1-(5-Phosphoribosyl)-5-[(5-phosphoribosylamino)methylideneamino]imidazole-4-carboxamide <=> 5-[(5-phospho-1-deoxyribulos-1-ylamino)methylideneamino]-1-(5-phosphoribosyl)imidazole-4-carboxamide | cytosol | 5.3.1.16 | WP_065302195.1 | -
Imidazole-glycerol-3-phosphate synthase | L-Glutamine + 5-[(5-phospho-1-deoxyribulos-1-ylamino)methylideneamino]-1-(5-phosphoribosyl)imidazole-4-carboxamide => 5-Amino-1-(5-Phospho-D-ribosyl)imidazole-4-carboxamide + D-erythro-1-(Imidazol-4-yl)glycerol 3-phosphate + L-Glutamate + H+ | cytosol | 4.1.3.- | WP_014231492.1 and WP_020332950.1 | -
Imidazoleglycerol-phosphate dehydratase | D-erythro-1-(Imidazol-4-yl)glycerol 3-phosphate => H2O + 3-(Imidazol-4-yl)-2-oxopropyl phosphate | cytosol | 4.2.1.19 | WP_014231489.1 | -
Histidinol-phosphate transaminase | L-Glutamate + 3-(Imidazol-4-yl)-2-oxopropyl phosphate => 2-Oxoglutarate + L-Histidinol phosphate | cytosol | 2.6.1.9 | WP_065302194.1 | -
Histidinol-phosphatase | H2O + L-Histidinol phosphate => L-Histidinol + Phosphate | cytosol | 3.1.3.15 | WP_014231489.1 | -
Histidinol dehydrogenase | H2O + L-Histidinol + 2 Nicotinamide adenine dinucleotide => 3 H+ + L-Histidine + 2 Nicotinamide adenine dinucleotide - reduced | cytosol | 1.1.1.23 | WP_014231487.1 | -
Histidase r | L-Histidine => Ammonium + Urocanate | cytosol | 4.3.1.3 | WP_020334089.1 | -
Urocanase | H2O + Urocanate => 4-Imidazolone-5-propanoate | cytosol | 4.2.1.49 | WP_065303309.1 | -
Imidazolonepropionase | H2O + 4-Imidazolone-5-propanoate => H+ + N-Formimidoyl-L-glutamate | cytosol | 3.5.2.7 | WP_065302244.1 | -
Formimidoylglutamase | H+ + H2O + N-Formimidoyl-L-glutamate => L-Glutamate + Formamide | cytosol | 3.5.3.8 | WP_065302243.1 | -

Genes: WP_014231486.1, WP_065302243.1, WP_020334089.1, WP_014231487.1, WP_014231489.1, WP_065302194.1, WP_014231492.1, WP_020332950.1, WP_065302244.1, WP_014231493.1, WP_065302195.1, WP_014231062.1, WP_065303309.1